A KEGG organism pathway
Organism: Corynebacterium faecale (Prokaryotes > Bacteria > Actinomycetota > Corynebacterium) (part 6 of 6)
Genes are placed on KEGG's reference pathway by orthology. The organism may not use every step.

## Further reactions
D-Gluconic acid <=> 6-Phospho-D-gluconate. ATP + D-Gluconic acid <=> ADP + 6-Phospho-D-gluconate (R01737, EC 2.7.1.12). Catalysed by gluconokinase: gntK (CFAEC_10870); gluconokinase: xylB2 (CFAEC_13240).
O-Phospho-L-serine <=> L-Cysteine. O-Phospho-L-serine + Hydrogen sulfide <=> L-Cysteine + Orthophosphate (R07274, EC 2.5.1.47). Catalysed by cysteine synthase: cysK1.
dTTP <=> dTMP. dTTP + H2O <=> dTMP + Diphosphate (R11323, EC 3.6.1.-). Catalysed by nucleoside triphosphate pyrophosphatase: maf.
Thymidine <=> dTMP. dTMP + H2O <=> Thymidine + Orthophosphate (R01569, EC 3.1.3.5). Catalysed by 5'-nucleotidase: yhcR; 5'-nucleotidase: nagD.
Biotin <=> Biotinyl-5'-AMP. ATP + Biotin <=> Diphosphate + Biotinyl-5'-AMP (R01074, EC 6.3.4.15). Catalysed by BirA family transcriptional regulator, biotin operon repressor / biotin---[acetyl-CoA-carboxylase] ligase: birA (CFAEC_03100).
Biotinyl-5'-AMP <=> Holo-[carboxylase]. Biotinyl-5'-AMP + Apo-[carboxylase] <=> AMP + Holo-[carboxylase] (R05145, EC 6.3.4.15). Catalysed by BirA family transcriptional regulator, biotin operon repressor / biotin---[acetyl-CoA-carboxylase] ligase: birA.
Urea <=> HCO3-. Urea + 2 H2O <=> HCO3- + 2 Ammonia (R13420, EC 3.5.1.5). Catalysed by urease subunit alpha: ureC (CFAEC_12455); urease subunit beta: ureB (CFAEC_12450); urease subunit gamma: ureA (CFAEC_12445).
HCO3- <=> CO2. HCO3- + H+ <=> CO2 + H2O (R10092, EC 4.2.1.1). Catalysed by carbonic anhydrase: mtcA2 (CFAEC_11635).
ADP-glucose <=> alpha-Maltose 1-phosphate. ADP-glucose + D-Glucose 1-phosphate <=> ADP + alpha-Maltose 1-phosphate (R11530, EC 2.4.1.342). Catalysed by alpha-maltose-1-phosphate synthase: glgA (CFAEC_05065).
alpha-Maltose 1-phosphate <=> Amylose. alpha-Maltose 1-phosphate + Amylose(n) <=> Orthophosphate + Amylose(n+2) (R09994, EC 2.4.99.16). Catalysed by starch synthase (maltosyl-transferring): glgE (CFAEC_05865).
Starch <=> Dextrin. Starch <=> Dextrin + Maltose (R02112, EC 3.2.1.1). Catalysed by maltose alpha-D-glucosyltransferase / alpha-amylase: treS (CFAEC_10140).
Maltodextrin <=> Maltose. Maltodextrin + H2O <=> Maltose (R11262, EC 3.2.1.1). Catalysed by maltose alpha-D-glucosyltransferase / alpha-amylase: treS.
Maltose <=> alpha,alpha-Trehalose (R01557, EC 5.4.99.16). Catalysed by maltose alpha-D-glucosyltransferase / alpha-amylase: treS.
Maltose <=> D-Glucose. Amylose + n D-Glucose <=> n Maltose (R05196, EC 2.4.1.25). Catalysed by 4-alpha-glucanotransferase: malQ.
4a-Hydroxytetrahydrobiopterin <=> Dihydrobiopterin. 4a-Hydroxytetrahydrobiopterin <=> Dihydrobiopterin + H2O (R04734, EC 4.2.1.96). Catalysed by 4a-hydroxytetrahydrobiopterin dehydratase: CFAEC_01945.
Tetrahydrobiopterin <=> 7,8-Dihydrobiopterin. Tetrahydrobiopterin + NADP+ <=> 7,8-Dihydrobiopterin + NADPH + H+ (R11765, EC 1.5.1.3). Catalysed by dihydrofolate reductase: folA.
Naringenin <=> Naringenin 7-O-beta-D-glucoside. Naringenin 7-O-beta-D-glucoside + H2O <=> Naringenin + beta-D-Glucose (R13081, EC 3.2.1.21). Catalysed by beta-glucosidase: bglX.
(S)-4-Hydroxymandelonitrile <=> Dhurrin. Dhurrin + H2O <=> (S)-4-Hydroxymandelonitrile + beta-D-Glucose (R10035, EC 3.2.1.21). Catalysed by beta-glucosidase: bglX.
Reduced FMN <=> FMN. Reduced FMN + NADP+ <=> FMN + NADPH + H+ (R05706, EC 1.5.1.38). Catalysed by FMN reductase: ssuE.
2-Hydroxyhepta-2,4-dienedioate <=> 2,4-Dihydroxyhept-2-enedioate. 2-Hydroxyhepta-2,4-dienedioate + H2O <=> 2,4-Dihydroxyhept-2-enedioate (R06897, EC 4.2.1.-). Catalysed by 2-oxo-hept-3-ene-1,7-dioate hydratase: mhpD (CFAEC_06980).
2-Oxohept-3-enedioate <=> 2,4-Dihydroxyhept-2-enedioate. 2-Oxohept-3-enedioate + H2O <=> 2,4-Dihydroxyhept-2-enedioate (R04132, EC 4.2.1.-). Catalysed by 2-oxo-hept-3-ene-1,7-dioate hydratase: mhpD.
Trimethylamine <=> Trimethylamine N-oxide. Trimethylamine + NADPH + H+ + Oxygen <=> Trimethylamine N-oxide + NADP+ + H2O (R05623, EC 1.14.13.148). Catalysed by trimethylamine monooxygenase: hapE (CFAEC_05505).
5-Oxoproline <=> L-Glutamate. ATP + 5-Oxoproline + 2 H2O <=> ADP + Orthophosphate + L-Glutamate (R00251, EC 3.5.2.9). Catalysed by 5-oxoprolinase (ATP-hydrolysing) subunit A: CFAEC_04445.
Propanoate <=> Propanoyl phosphate. ATP + Propanoate <=> ADP + Propanoyl phosphate (R01353, EC 2.7.2.1). Catalysed by acetate kinase: ackA.
D-Tagatose 6-phosphate <=> D-Tagatose 1,6-bisphosphate. D-Tagatose 6-phosphate + ATP <=> D-Tagatose 1,6-bisphosphate + ADP (R03236, EC 2.7.1.11). Catalysed by ATP-dependent phosphofructokinase / diphosphate-dependent phosphofructokinase: pfkA.
myo-Inositol 4-phosphate <=> myo-Inositol. myo-Inositol 4-phosphate + H2O <=> myo-Inositol + Orthophosphate (R01186, EC 3.1.3.25). Catalysed by myo-inositol-1(or 4)-monophosphatase: suhB2, impA.
4-Aminobutyraldehyde <=> 4-Aminobutanoate. 4-Aminobutyraldehyde + NADP+ + H2O <=> 4-Aminobutanoate + NADPH + H+ (R01986, EC 1.2.1.3). Catalysed by aldehyde dehydrogenase (NAD+): yfmT, geoB.
4-Aminobutyraldehyde <=> 4-Aminobutanoate. 4-Aminobutyraldehyde + NAD+ + H2O <=> 4-Aminobutanoate + NADH + H+ (R02549, EC 1.2.1.3). Catalysed by aldehyde dehydrogenase (NAD+): yfmT, geoB.
L-Glutamate 5-semialdehyde <=> L-Glutamate. L-Glutamate 5-semialdehyde + NAD+ + H2O <=> L-Glutamate + NADH + H+ (R00245, EC 1.2.1.88). Catalysed by RHH-type transcriptional regulator, proline utilization regulon repressor / proline dehydrogenase / delta 1-pyrroline-5-carboxylate dehydrogenase: putA.
3'-Phosphoadenylyl sulfate <=> Adenylyl sulfate. 3'-Phosphoadenylyl sulfate + H2O <=> Adenylyl sulfate + Orthophosphate (R00508, EC 3.1.3.7). Catalysed by 3'(2'), 5'-bisphosphate nucleotidase: cysQ (CFAEC_03755); bifunctional oligoribonuclease and PAP phosphatase NrnA: nrnA (CFAEC_08510).
UDP-L-arabinose <=> UDP-L-arabinofuranose (R09009, EC 5.4.99.9). Catalysed by UDP-galactopyranose mutase: glf.
Raffinose <=> Melibiose. Raffinose + H2O <=> Melibiose + D-Fructose (R02410, EC 3.2.1.26). Catalysed by beta-fructofuranosidase: scrB1, scrB2.
Stachyose <=> D-Gal alpha 1->6D-Gal alpha 1->6D-Glucose. Stachyose + H2O <=> D-Gal alpha 1->6D-Gal alpha 1->6D-Glucose + D-Fructose (R03635, EC 3.2.1.26). Catalysed by beta-fructofuranosidase: scrB1, scrB2.
sn-Glycerol 3-phosphate <=> Glycerol. sn-Glycerol 3-phosphate + H2O <=> Glycerol + Orthophosphate (R00841, EC 3.1.3.21). Catalysed by glycerol-1-phosphatase: yutF (CFAEC_06760).
sn-Glycerol 3-phosphate <=> Glycerone phosphate. sn-Glycerol 3-phosphate + NAD+ <=> Glycerone phosphate + NADH + H+ (R00842, EC 1.1.1.94). Catalysed by glycerol-3-phosphate dehydrogenase (NAD(P)+): gpsA (CFAEC_06290).
sn-Glycerol 3-phosphate <=> Glycerone phosphate. sn-Glycerol 3-phosphate + NADP+ <=> Glycerone phosphate + NADPH + H+ (R00844, EC 1.1.1.94). Catalysed by glycerol-3-phosphate dehydrogenase (NAD(P)+): gpsA.
sn-Glycerol 3-phosphate <=> Glycerol. ATP + Glycerol <=> ADP + sn-Glycerol 3-phosphate (R00847, EC 2.7.1.30). Catalysed by glycerol kinase: glpK (CFAEC_12745).
sn-Glycerol 3-phosphate <=> Glycerone phosphate. sn-Glycerol 3-phosphate + FAD <=> Glycerone phosphate + FADH2 (R00848, EC 1.1.5.3). Catalysed by glycerol-3-phosphate dehydrogenase: glpD (CFAEC_07855).
N-Acetyl-D-glucosamine 6-phosphate <=> D-Glucosamine 6-phosphate. N-Acetyl-D-glucosamine 6-phosphate + H2O <=> D-Glucosamine 6-phosphate + Acetate (R02059, EC 3.5.1.25). Catalysed by N-acetylglucosamine-6-phosphate deacetylase: nagA (CFAEC_11590).
CDP-diacylglycerol <=> Phosphatidylglycerophosphate. CDP-diacylglycerol + sn-Glycerol 3-phosphate <=> CMP + Phosphatidylglycerophosphate (R01801, EC 2.7.8.5). Catalysed by CDP-diacylglycerol---glycerol-3-phosphate 3-phosphatidyltransferase: pgsA2 (CFAEC_08415).
Cardiolipin <=> Phosphatidylglycerol. 2 Phosphatidylglycerol <=> Cardiolipin + Glycerol (R07390, EC 2.7.8.-). Catalysed by cardiolipin synthase A/B: cls (CFAEC_11930).
D-Glucose 6-phosphate <=> D-Glucose. ATP + D-Glucose <=> ADP + D-Glucose 6-phosphate (R00299, EC 2.7.1.2). Catalysed by glucokinase: glkA.
D-Glucose 6-phosphate <=> D-Fructose 6-phosphate (R00771, EC 5.3.1.9). Catalysed by glucose-6-phosphate isomerase: pgi.
D-Glucose 6-phosphate <=> 1D-myo-Inositol 3-phosphate (R07324, EC 5.5.1.4). Catalysed by myo-inositol-1-phosphate synthase: ino1 (CFAEC_13195).
Glutathione <=> Cys-Gly. Glutathione + H2O <=> Cys-Gly + L-Glutamate (R00494, EC 3.4.19.13). Catalysed by gamma-glutamyltranspeptidase / glutathione hydrolase: ggt (CFAEC_04250).
Cys-Gly <=> Glycine + L-Cysteine. Cys-Gly + H2O <=> L-Cysteine + Glycine (R00899, EC 3.4.11.1, 3.4.11.2). Catalysed by leucyl aminopeptidase: pepA (CFAEC_09550); aminopeptidase N: pepN2 (CFAEC_10655).
Glutathione <=> (5-L-Glutamyl)-L-amino acid. Glutathione + L-Amino acid <=> Cys-Gly + (5-L-Glutamyl)-L-amino acid (R01262, EC 2.3.2.2). Catalysed by gamma-glutamyltranspeptidase / glutathione hydrolase: ggt.
R-S-Glutathione <=> R-S-Cysteinylglycine. R-S-Glutathione + H2O <=> R-S-Cysteinylglycine + L-Glutamate (R03916, EC 2.3.2.2). Catalysed by gamma-glutamyltranspeptidase / glutathione hydrolase: ggt.
R-S-Cysteinylglycine <=> S-Substituted L-cysteine. R-S-Cysteinylglycine + H2O <=> S-Substituted L-cysteine + Glycine (R04951, EC 3.4.11.1, 3.4.11.2). Catalysed by leucyl aminopeptidase: pepA; aminopeptidase N: pepN2.
Glutathione disulfide <=> Glutathione. Hydrogen peroxide + 2 Glutathione <=> Glutathione disulfide + 2 H2O (R00274, EC 1.11.1.9). Catalysed by glutathione peroxidase: gpx1 (CFAEC_11410).
Nitroalkane <=> Nitrite. Ethylnitronate + Oxygen + Reduced FMN <=> Acetaldehyde + Nitrite + FMN + H2O (R00025, EC 1.13.12.16). Catalysed by nitronate monooxygenase: CFAEC_04155.
L-Asparagine <=> L-Aspartate. L-Asparagine + H2O <=> L-Aspartate + Ammonia (R00485, EC 3.5.1.1). Catalysed by L-asparaginase: ansB (CFAEC_09255).
L-Asparagine <=> L-Aspartate. ATP + L-Aspartate + L-Glutamine + H2O <=> AMP + Diphosphate + L-Asparagine + L-Glutamate (R00578, EC 6.3.5.4). Catalysed by asparagine synthase (glutamine-hydrolysing): asnB (CFAEC_09510).
ITP <=> IMP. ITP + H2O <=> IMP + Diphosphate (R00720, EC 3.6.1.66). Catalysed by XTP/dITP diphosphohydrolase: rdgB.
ITP <=> IDP. ATP + IDP <=> ADP + ITP (R00722, EC 2.7.4.6). Catalysed by nucleoside-diphosphate kinase: ndk.
Ethanol <=> Acetaldehyde. Ethanol + NADP+ <=> Acetaldehyde + NADPH + H+ (R00746, EC 1.1.1.2). Catalysed by alcohol dehydrogenase (NADP+): adhC2 (CFAEC_00675), adhA (CFAEC_01455).
Mannitol <=> D-Fructose. Mannitol + NAD+ <=> D-Fructose + NADH + H+ (R00868, EC 1.1.1.67). Catalysed by mannitol 2-dehydrogenase: mtlK1 (CFAEC_00460).
Dolichyl phosphate D-mannose <=> GDP-mannose + Dolichyl phosphate. GDP-mannose + Dolichyl phosphate <=> GDP + Dolichyl phosphate D-mannose (R01009, EC 2.4.1.83). Catalysed by dolichol-phosphate mannosyltransferase: CFAEC_07110.
D-Ribose <=> D-Ribose 5-phosphate. ATP + D-Ribose <=> ADP + D-Ribose 5-phosphate (R01051, EC 2.7.1.15). Catalysed by ribokinase: rbsK (CFAEC_06480).
O-Acetyl-L-homoserine <=> L-Homocysteine. O-Acetyl-L-homoserine + Hydrogen sulfide <=> L-Homocysteine + Acetate (R01287, EC 2.5.1.49). Catalysed by O-acetylhomoserine (thiol)-lyase: metZ.
Cob(I)alamin <=> Cobamide coenzyme. ATP + Cob(I)alamin <=> Triphosphate + Cobamide coenzyme (R01492, EC 2.5.1.17). Catalysed by cob(I)alamin adenosyltransferase: CFAEC_11160; cob(I)alamin adenosyltransferase: cobO.
Deoxycytidine <=> dCMP. dCMP + H2O <=> Deoxycytidine + Orthophosphate (R01664, EC 3.1.3.5). Catalysed by 5'-nucleotidase: yhcR; 5'-nucleotidase: nagD.
(R)-S-Lactoylglutathione <=> (R)-Lactate. (R)-S-Lactoylglutathione + H2O <=> Glutathione + (R)-Lactate (R01736, EC 3.1.2.6). Catalysed by hydroxyacylglutathione hydrolase: CFAEC_07865.
O-Acetyl-L-homoserine <=> L-Homoserine. Acetyl-CoA + L-Homoserine <=> CoA + O-Acetyl-L-homoserine (R01776, EC 2.3.1.31). Catalysed by homoserine O-acetyltransferase/O-succinyltransferase: metX.
Quinate <=> 3-Dehydroquinate. Quinate + NAD+ <=> 3-Dehydroquinate + NADH + H+ (R01872, EC 1.1.1.24). Catalysed by quinate/shikimate dehydrogenase (NAD+): aroE1.
O-Acetyl-L-homoserine <=> L-Homocysteine. O-Acetyl-L-homoserine + Thiosulfate + Thioredoxin + H+ <=> L-Homocysteine + Sulfite + Thioredoxin disulfide + Acetate (R02026). Catalysed by cystathionine gamma-synthase: metB; O-acetylhomoserine (thiol)-lyase: metZ.
Imidazole-4-acetaldehyde <=> Imidazole-4-acetate. Imidazole-4-acetaldehyde + NAD+ + H2O <=> Imidazole-4-acetate + NADH + H+ (R04065, EC 1.2.1.3). Catalysed by aldehyde dehydrogenase (NAD+): yfmT, geoB.
Nicotinamide-beta-riboside <=> Nicotinamide D-ribonucleotide. Nicotinamide D-ribonucleotide + H2O <=> Nicotinamide-beta-riboside + Orthophosphate (R02323, EC 3.1.3.5). Catalysed by 5'-nucleotidase: yhcR; 5'-nucleotidase: nagD.
Nicotinamide D-ribonucleotide <=> NAD+. NAD+ + H2O <=> AMP + Nicotinamide D-ribonucleotide (R00103, EC 3.6.1.22). Catalysed by NAD+ diphosphatase: nudC.
Nicotinamide D-ribonucleotide <=> NAD+. ATP + Nicotinamide D-ribonucleotide <=> Diphosphate + NAD+ (R00137, EC 2.7.7.18). Catalysed by nicotinate-nucleotide adenylyltransferase: nadD.
Nicotinamide D-ribonucleotide <=> Nicotinate D-ribonucleotide. Nicotinamide D-ribonucleotide + H2O <=> Nicotinate D-ribonucleotide + Ammonia (R02322, EC 3.5.1.42). Catalysed by nicotinamide-nucleotide amidase: pncC (CFAEC_04765), cinA (CFAEC_08410).
Deoxyuridine <=> dUMP. dUMP + H2O <=> Deoxyuridine + Orthophosphate (R02102, EC 3.1.3.5). Catalysed by 5'-nucleotidase: yhcR; 5'-nucleotidase: nagD.
beta-D-Fructose 6-phosphate <=> alpha-D-Glucose 6-phosphate. alpha-D-Glucose 6-phosphate <=> beta-D-Fructose 6-phosphate (R02740, EC 5.3.1.9). Catalysed by glucose-6-phosphate isomerase: pgi.
2-Deoxy-D-ribose 5-phosphate <=> D-Glyceraldehyde 3-phosphate. 2-Deoxy-D-ribose 5-phosphate <=> D-Glyceraldehyde 3-phosphate + Acetaldehyde (R01066, EC 4.1.2.4). Catalysed by deoxyribose-phosphate aldolase: deoC (CFAEC_01605).
2-Deoxy-D-ribose 5-phosphate <=> Deoxyribose. 2-Deoxy-D-ribose 5-phosphate + ADP <=> Deoxyribose + ATP (R02750, EC 2.7.1.15). Catalysed by ribokinase: rbsK.
UDP-N-acetylmuramoyl-L-alanine <=> UDP-N-acetylmuramoyl-L-alanyl-D-glutamate. ATP + UDP-N-acetylmuramoyl-L-alanine + D-Glutamate <=> ADP + Orthophosphate + UDP-N-acetylmuramoyl-L-alanyl-D-glutamate (R02783, EC 6.3.2.9). Catalysed by UDP-N-acetylmuramoylalanine--D-glutamate ligase: murD (CFAEC_09340).
UDP-N-acetylmuramoyl-L-alanyl-gamma-D-glutamyl-L-lysine <=> UDPMurNAc(oyl-L-Ala-D-gamma-Glu-L-Lys-D-Ala-D-Ala). ATP + UDP-N-acetylmuramoyl-L-alanyl-gamma-D-glutamyl-L-lysine + D-Alanyl-D-alanine <=> ADP + Orthophosphate + UDPMurNAc(oyl-L-Ala-D-gamma-Glu-L-Lys-D-Ala-D-Ala) (R04573, EC 6.3.2.10). Catalysed by UDP-N-acetylmuramoyl-tripeptide--D-alanyl-D-alanine ligase: murF.
UDPMurNAc(oyl-L-Ala-D-gamma-Glu-L-Lys-D-Ala-D-Ala) <=> MurAc(oyl-L-Ala-D-gamma-Glu-L-Lys-D-Ala-D-Ala)-diphospho-undecaprenol. UDPMurNAc(oyl-L-Ala-D-gamma-Glu-L-Lys-D-Ala-D-Ala) + di-trans,poly-cis-Undecaprenyl phosphate <=> UMP + MurAc(oyl-L-Ala-D-gamma-Glu-L-Lys-D-Ala-D-Ala)-diphospho-undecaprenol (R05629, EC 2.7.8.13). Catalysed by phospho-N-acetylmuramoyl-pentapeptide-transferase: mraY.
MurAc(oyl-L-Ala-D-gamma-Glu-L-Lys-D-Ala-D-Ala)-diphospho-undecaprenol <=> Undecaprenyl-diphospho-N-acetylmuramoyl-(N-acetylglucosamine)-L-alanyl-gamma-D-glutamyl-L-lysyl-D-alanyl-D-alanine. MurAc(oyl-L-Ala-D-gamma-Glu-L-Lys-D-Ala-D-Ala)-diphospho-undecaprenol + UDP-N-acetyl-alpha-D-glucosamine <=> Undecaprenyl-diphospho-N-acetylmuramoyl-(N-acetylglucosamine)-L-alanyl-gamma-D-glutamyl-L-lysyl-D-alanyl-D-alanine + UDP (R05662, EC 2.4.1.227). Catalysed by UDP-N-acetylglucosamine--N-acetylmuramyl-(pentapeptide) pyrophosphoryl-undecaprenol N-acetylglucosamine transferase: murG.
Undecaprenyl-diphospho-N-acetylmuramoyl-(N-acetylglucosamine)-L-alanyl-gamma-D-glutamyl-L-lysyl-D-alanyl-D-alanine <=> Undecaprenyl-diphospho-N-acetylmuramoyl-(N-acetylglucosamine)-L-alanyl-D-isoglutaminyl-L-lysyl-D-alanyl-D-alanine. ATP + Undecaprenyl-diphospho-N-acetylmuramoyl-(N-acetylglucosamine)-L-alanyl-gamma-D-glutamyl-L-lysyl-D-alanyl-D-alanine + Ammonia <=> ADP + Orthophosphate + Undecaprenyl-diphospho-N-acetylmuramoyl-(N-acetylglucosamine)-L-alanyl-D-isoglutaminyl-L-lysyl-D-alanyl-D-alanine (R05030, EC 6.3.5.13). Catalysed by lipid II isoglutaminyl synthase (glutamine-hydrolysing): CFAEC_01035; lipid II isoglutaminyl synthase (glutamine-hydrolysing): CFAEC_01040.
XTP <=> Xanthosine 5'-phosphate. XTP + H2O <=> Xanthosine 5'-phosphate + Diphosphate (R02720, EC 3.6.1.66). Catalysed by XTP/dITP diphosphohydrolase: rdgB.
Pantetheine <=> Pantetheine 4'-phosphate. ATP + Pantetheine <=> ADP + Pantetheine 4'-phosphate (R02971, EC 2.7.1.33). Catalysed by type I pantothenate kinase: coaA.
3-Mercaptolactate <=> Mercaptopyruvate. 3-Mercaptolactate + NAD+ <=> Mercaptopyruvate + NADH + H+ (R03104, EC 1.1.1.27). Catalysed by L-lactate dehydrogenase: ldhA.
UDP-N-acetylmuramoyl-L-alanine <=> UDP-N-acetylmuramate. ATP + UDP-N-acetylmuramate + L-Alanine <=> ADP + Orthophosphate + UDP-N-acetylmuramoyl-L-alanine (R03193, EC 6.3.2.8). Catalysed by UDP-N-acetylmuramate--alanine ligase: murC (CFAEC_09325).
O-Acetyl-L-homoserine <=> L-Cystathionine. O-Acetyl-L-homoserine + L-Cysteine <=> L-Cystathionine + Acetate (R03217, EC 2.5.1.48). Catalysed by cystathionine gamma-synthase: metB.
4-Trimethylammoniobutanal <=> 4-Trimethylammoniobutanoate. 4-Trimethylammoniobutanal + NAD+ + H2O <=> 4-Trimethylammoniobutanoate + NADH + H+ (R03283, EC 1.2.1.3). Catalysed by aldehyde dehydrogenase (NAD+): yfmT, geoB.
2-Carboxy-2,5-dihydro-5-oxofuran-2-acetate <=> 3-Carboxy-cis,cis-muconate (R03307, EC 5.5.1.2). Catalysed by 3-carboxy-cis,cis-muconate cycloisomerase: pcaB (CFAEC_10550).
3-Carboxy-cis,cis-muconate <=> 3,4-Dihydroxybenzoate. 3,4-Dihydroxybenzoate + Oxygen <=> 3-Carboxy-cis,cis-muconate (R01631, EC 1.13.11.3). Catalysed by protocatechuate 3,4-dioxygenase, alpha subunit: pcaG (CFAEC_10555); protocatechuate 3,4-dioxygenase, beta subunit: pcaH (CFAEC_10560).
2-Carboxy-2,5-dihydro-5-oxofuran-2-acetate <=> 2-Oxo-2,3-dihydrofuran-5-acetate. 2-Carboxy-2,5-dihydro-5-oxofuran-2-acetate <=> 2-Oxo-2,3-dihydrofuran-5-acetate + CO2 (R03470, EC 4.1.1.44). Catalysed by 4-carboxymuconolactone decarboxylase: CFAEC_04545, CFAEC_10545.
Carbamate <=> Carbamoyl phosphate. ATP + Carbamate <=> ADP + Carbamoyl phosphate (R01395, EC 6.3.5.5). Catalysed by carbamoyl-phosphate synthase large subunit: carB; carbamoyl-phosphate synthase small subunit: carA.
D-Allose 6-phosphate <=> D-Allulose 6-phosphate (R09030, EC 5.3.1.6). Catalysed by ribose 5-phosphate isomerase B: rpiB.
L-Selenocysteine <=> L-Alanine + Hydrogen selenide. L-Selenocysteine + Reduced acceptor <=> Hydrogen selenide + L-Alanine + Acceptor (R03599, EC 4.4.1.16). Catalysed by cysteine desulfurase / selenocysteine lyase: csd (CFAEC_07470).
5,6-Dihydroxyindole <=> Indole-5,6-quinone. 2 5,6-Dihydroxyindole + Oxygen <=> 2 Indole-5,6-quinone + 2 H2O (R04884, EC 1.14.18.1). Catalysed by tyrosinase: melC2.
Glutaminyl-tRNA <=> L-Glutamyl-tRNA(Gln). Glutaminyl-tRNA + L-Glutamate + Orthophosphate + ADP <=> L-Glutamyl-tRNA(Gln) + L-Glutamine + ATP + H2O (R03905, EC 6.3.5.7). Catalysed by aspartyl-tRNA(Asn)/glutamyl-tRNA(Gln) amidotransferase subunit A: gatA (CFAEC_05970); aspartyl-tRNA(Asn)/glutamyl-tRNA(Gln) amidotransferase subunit B: gatB (CFAEC_06000); aspartyl-tRNA(Asn)/glutamyl-tRNA(Gln) amidotransferase subunit C: gatC (CFAEC_05965).
2-Hydroxyglutarate <=> 2-Hydroxyglutaryl-CoA. Acetyl-CoA + 2-Hydroxyglutarate <=> Acetate + 2-Hydroxyglutaryl-CoA (R04000, EC 2.8.3.12). Catalysed by glutaconate CoA-transferase, subunit A: catI (CFAEC_00255); glutaconate CoA-transferase, subunit B: catJ (CFAEC_00260).
2-Methylbut-2-enoyl-CoA <=> (S)-2-Methylbutanoyl-CoA. (S)-2-Methylbutanoyl-CoA + Acceptor <=> 2-Methylbut-2-enoyl-CoA + Reduced acceptor (R03172, EC 1.3.8.7). Catalysed by acyl-CoA dehydrogenase: CFAEC_04125.
Phenylpropanoate <=> cis-3-(Carboxy-ethyl)-3,5-cyclo-hexadiene-1,2-diol. Phenylpropanoate + Oxygen + NADH + H+ <=> cis-3-(Carboxy-ethyl)-3,5-cyclo-hexadiene-1,2-diol + NAD+ (R06782, EC 1.14.12.19). Catalysed by 3-phenylpropionate/trans-cinnamate dioxygenase ferredoxin reductase component: thcD1, thcD3, thcD4; 3-phenylpropionate/trans-cinnamate dioxygenase ferredoxin component: hcaC.
5-Hydroxyindoleacetaldehyde <=> 5-Hydroxyindoleacetate. 5-Hydroxyindoleacetaldehyde + NAD+ + H2O <=> 5-Hydroxyindoleacetate + H+ + NADH (R04903, EC 1.2.1.3). Catalysed by aldehyde dehydrogenase (NAD+): yfmT, geoB.
L-Selenocysteine <=> L-Selenocystathionine. O-Phosphorylhomoserine + L-Selenocysteine <=> L-Selenocystathionine + Orthophosphate (R04944, EC 2.5.1.48). Catalysed by cystathionine gamma-synthase: metB.
L-Selenocystathionine <=> Selenohomocysteine. L-Selenocystathionine + H2O <=> Selenohomocysteine + Ammonia + Pyruvate (R04941, EC 4.4.1.13). Catalysed by cysteine-S-conjugate beta-lyase: patB.
Selenohomocysteine <=> L-Selenomethionine. Selenohomocysteine + 5-Methyltetrahydropteroyltri-L-glutamate <=> L-Selenomethionine + Tetrahydropteroyltri-L-glutamate (R09365, EC 2.1.1.13, 2.1.1.14). Catalysed by 5-methyltetrahydrofolate--homocysteine methyltransferase: metH; 5-methyltetrahydropteroyltriglutamate--homocysteine methyltransferase: metE.
L-Selenomethionine <=> Selenomethionyl-tRNA(Met). ATP + L-Selenomethionine + tRNA(Met) <=> AMP + Diphosphate + Selenomethionyl-tRNA(Met) (R04773, EC 6.1.1.10). Catalysed by methionyl-tRNA synthetase: metG (CFAEC_03995).
L-Selenocysteine <=> L-Selenocystathionine. O-Succinyl-L-homoserine + L-Selenocysteine <=> L-Selenocystathionine + Succinate (R04946, EC 2.5.1.48). Catalysed by cystathionine gamma-synthase: metB.
trans-3-Chloroacrylic acid <=> trans-3-Chloroallyl aldehyde. trans-3-Chloroallyl aldehyde + H2O <=> trans-3-Chloroacrylic acid + 2 H+ (R05237, EC 1.2.1.3). Catalysed by aldehyde dehydrogenase (NAD+): yfmT, geoB.
cis-3-Chloroacrylic acid <=> cis-3-Chloroallyl aldehyde. cis-3-Chloroallyl aldehyde + H2O <=> cis-3-Chloroacrylic acid + 2 H+ (R05238, EC 1.2.1.3). Catalysed by aldehyde dehydrogenase (NAD+): yfmT, geoB.
Chloroacetic acid <=> Chloroacetaldehyde. Chloroacetaldehyde + NAD+ + H2O <=> Chloroacetic acid + NADH + H+ (R05286, EC 1.2.1.3). Catalysed by aldehyde dehydrogenase (NAD+): yfmT, geoB.
2-Chloromaleylacetate <=> 2-Maleylacetate. 2-Chloromaleylacetate + NADH <=> 2-Maleylacetate + NAD+ + Cl- (R05355, EC 1.3.1.32). Catalysed by maleylacetate reductase: tfdF.
4-Chlorocatechol <=> 5-Chloro-2-hydroxymuconic semialdehyde. 4-Chlorocatechol + Oxygen <=> 5-Chloro-2-hydroxymuconic semialdehyde (R05406, EC 1.13.11.2). Catalysed by catechol 2,3-dioxygenase: catE.
(R)-Lipoate <=> Lipoyl-AMP. ATP + (R)-Lipoate <=> Diphosphate + Lipoyl-AMP (R07770, EC 6.3.1.20). Catalysed by lipoate---protein ligase: lplA.
2-Fluorobenzoate <=> 2-Fluorocyclohexadiene-cis,cis-1,2-diol-1-carboxylate. 2-Fluorobenzoate + NADH + H+ + Oxygen <=> 2-Fluorocyclohexadiene-cis,cis-1,2-diol-1-carboxylate + NAD+ (R08100, EC 1.14.12.10). Catalysed by benzoate/toluate 1,2-dioxygenase subunit alpha: cbdA; benzoate/toluate 1,2-dioxygenase subunit beta: cbdB; benzoate/toluate 1,2-dioxygenase reductase component: benC.
3-Fluorobenzoate <=> 5-Fluorocyclohexadiene-cis,cis-1,2-diol-1-carboxylate. 3-Fluorobenzoate + NADH + H+ + Oxygen <=> 5-Fluorocyclohexadiene-cis,cis-1,2-diol-1-carboxylate + NAD+ (R08109, EC 1.14.12.10). Catalysed by benzoate/toluate 1,2-dioxygenase subunit alpha: cbdA; benzoate/toluate 1,2-dioxygenase subunit beta: cbdB; benzoate/toluate 1,2-dioxygenase reductase component: benC.
5-Fluorocyclohexadiene-cis,cis-1,2-diol-1-carboxylate <=> 4-Fluorocatechol. 5-Fluorocyclohexadiene-cis,cis-1,2-diol-1-carboxylate + NAD+ <=> 4-Fluorocatechol + NADH + CO2 + H+ (R08112, EC 1.3.1.25). Catalysed by dihydroxycyclohexadiene carboxylate dehydrogenase: ycdF.
4-Fluorocatechol <=> 3-Fluoro-cis,cis-muconate. 4-Fluorocatechol + Oxygen <=> 3-Fluoro-cis,cis-muconate (R08115, EC 1.13.11.1). Catalysed by catechol 1,2-dioxygenase: clcA2.
3-Fluoro-cis,cis-muconate <=> 4-Fluoromuconolactone (R08116, EC 5.5.1.1). Catalysed by muconate cycloisomerase: catB2.
4-Fluorobenzoate <=> 4-Fluorocyclohexadiene-cis,cis-1,2-diol-1-carboxylate. 4-Fluorobenzoate + NADH + H+ + Oxygen <=> 4-Fluorocyclohexadiene-cis,cis-1,2-diol-1-carboxylate + NAD+ (R08110, EC 1.14.12.10). Catalysed by benzoate/toluate 1,2-dioxygenase subunit alpha: cbdA; benzoate/toluate 1,2-dioxygenase subunit beta: cbdB; benzoate/toluate 1,2-dioxygenase reductase component: benC.
4-Fluorocyclohexadiene-cis,cis-1,2-diol-1-carboxylate <=> 4-Fluorocatechol. 4-Fluorocyclohexadiene-cis,cis-1,2-diol-1-carboxylate + NAD+ <=> 4-Fluorocatechol + NADH + CO2 + H+ (R08113, EC 1.3.1.25). Catalysed by dihydroxycyclohexadiene carboxylate dehydrogenase: ycdF.
Linamarin <=> Acetone cyanohydrin. Linamarin + H2O <=> Acetone cyanohydrin + beta-D-Glucose (R10040, EC 3.2.1.21). Catalysed by beta-glucosidase: bglX.
(S)-2-Aminobutanoate <=> 2-Oxobutanoate. (S)-2-Aminobutanoate + 2-Oxoglutarate <=> 2-Oxobutanoate + L-Glutamate (R10991, EC 2.6.1.42). Catalysed by branched-chain amino acid aminotransferase: ilvE.
(R)-Lipoate <=> Enzyme N6-(lipoyl)lysine. ATP + (R)-Lipoate + [Lipoyl-carrier protein]-L-lysine <=> Protein N6-(lipoyl)lysine + AMP + Diphosphate (R11143, EC 6.3.1.20). Catalysed by lipoate---protein ligase: lplA.
(R)-Lipoate <=> Lipoylprotein. ATP + (R)-Lipoate + Glycine cleavage system H <=> Lipoylprotein + AMP + Diphosphate (R12433, EC 6.3.1.20). Catalysed by lipoate---protein ligase: lplA.
Dihydrolipoate <=> Dihydrolipoyl-AMP. ATP + Dihydrolipoate <=> Dihydrolipoyl-AMP + Diphosphate (R12434). Catalysed by lipoate---protein ligase: lplA.
Daidzin <=> Daidzein. Daidzin + H2O <=> Daidzein + beta-D-Glucose (R13051, EC 3.2.1.21). Catalysed by beta-glucosidase: bglX.

## Other genes on the map
atpB (CFAEC_05790): ATP synthase subunit a [K02108]
atpF (CFAEC_05800): ATP synthase subunit b [K02109]
atpE (CFAEC_05795): ATP synthase subunit c [K02110]
atpA (CFAEC_05810): ATP synthase subunit alpha [K02111; EC 7.1.2.2, 7.2.2.1]
atpH (CFAEC_05805): ATP synthase subunit delta [K02113]
atpC (CFAEC_05825): ATP synthase epsilon chain [K02114]
atpG (CFAEC_05815): ATP synthase gamma chain [K02115]
ctaD (CFAEC_11030): Cytochrome c oxidase subunit 1 [K02274; EC 7.1.1.9]
ctaC (CFAEC_09505): Cytochrome c oxidase subunit 2 precursor [K02275; EC 7.1.1.9]
ctaE (CFAEC_09495): Cytochrome c oxidase subunit 3 [K02276; EC 7.1.1.9]
nagB (CFAEC_11585): Glucosamine-6-phosphate deaminase [K02564; EC 3.5.99.6]
pbpB1 (CFAEC_09360): Penicillin-binding protein PbpB [K03587; EC 3.4.16.4]
CFAEC_07045: NADH dehydrogenase-like protein [K03885; EC 1.6.5.9]
qcrC (CFAEC_09490): Menaquinol-cytochrome c reductase cytochrome c subunit [K03889; EC 7.1.1.8]
aioB (CFAEC_09485): Arsenite oxidase subunit AioB precursor [K03890; EC 7.1.1.8]
petB (CFAEC_09480): Cytochrome b6 [K03891; EC 7.1.1.8]
pbpA (CFAEC_00130): Penicillin-binding protein [K05364]
dacB1 (CFAEC_02980): D-alanyl-D-alanine carboxypeptidase DacB precursor [K07258; EC 3.4.16.4]
dacB2 (CFAEC_11740): D-alanyl-D-alanine carboxypeptidase DacB precursor [K07259; EC 3.4.16.4, 3.4.21.-]
aftA (CFAEC_00735): Arabinofuranosyltransferase AftA [K13686; EC 2.4.2.46]
CFAEC_12645: hypothetical protein [K13687; EC 2.4.2.-]
ctaF (CFAEC_09500): Cytochrome c oxidase polypeptide 4 [K27109; EC 7.1.1.9]
lytR (CFAEC_03170): Transcriptional regulator LytR [K27775]

This pathway is Metabolic pathways - Corynebacterium faecale.
KEGG pathway cfac01100

## Modules complete in this genome
Lysine biosynthesis, DAP dehydrogenase pathway, aspartate => lysine (M00526)
Valine/isoleucine biosynthesis, pyruvate => valine / 2-oxobutanoate => isoleucine (M00019)
Serine biosynthesis, glycerate-3P => serine (M00020)
Cysteine biosynthesis, serine => cysteine (M00021)
Shikimate pathway, phosphoenolpyruvate + erythrose-4P => chorismate (M00022)
Tryptophan biosynthesis, chorismate => tryptophan (M00023)
Tetrahydrofolate biosynthesis, GTP => THF (M00126)
C10-C20 isoprenoid biosynthesis, bacteria (M00364)
C10-C20 isoprenoid biosynthesis, archaea (M00365)
Histidine biosynthesis, PRPP => histidine (M00026)
Ornithine biosynthesis, glutamate => ornithine (M00028)
De novo purine biosynthesis, PRPP + glutamine => IMP (M00048)
Adenine ribonucleotide biosynthesis, IMP => ADP,ATP (M00049)
Guanine ribonucleotide biosynthesis, IMP => GDP,GTP (M00050)
Pyrimidine ribonucleotide biosynthesis, UMP => UDP/UTP,CDP/CTP (M00052)
Deoxyribonucleotide biosynthesis, ADP/GDP/CDP/UDP => dATP/dGTP/dCTP/dUTP (M00053)
beta-Oxidation, acyl-CoA synthesis (M00086)
Citrate cycle, first carbon oxidation, oxaloacetate => 2-oxoglutarate (M00010)
Citrate cycle, second carbon oxidation, 2-oxoglutarate => oxaloacetate (M00011)
Glyoxylate cycle (M00012)
Glycolysis, core module involving three-carbon compounds (M00002)
Gluconeogenesis, oxaloacetate => fructose-6P (M00003)
Pentose phosphate pathway (Pentose phosphate cycle) (M00004)
PRPP biosynthesis, ribose-5P => PRPP (M00005)
Pentose phosphate pathway, oxidative phase, glucose-6P => ribulose-5P (M00006)
Glycolysis (Embden-Meyerhof pathway), glucose => pyruvate (M00001)
Pantothenate biosynthesis, valine/L-aspartate => pantothenate (M00119)
Pentose phosphate pathway, non-oxidative phase, fructose-6P => ribose-5P (M00007)
Citrate cycle (TCA cycle, Krebs cycle) (M00009)
Proline biosynthesis, glutamate => proline (M00015)
Lysine biosynthesis, succinyl-DAP pathway, aspartate => lysine (M00016)
Methionine biosynthesis, aspartate => homoserine => methionine (M00017)
Threonine biosynthesis, aspartate => homoserine => threonine (M00018)
Coenzyme A biosynthesis, pantothenate => CoA (M00120)
Cobalamin biosynthesis, cobyrinate a,c-diamide => cobalamin (M00122)
C5 isoprenoid biosynthesis, non-mevalonate pathway (M00096)
Propanoyl-CoA metabolism, propanoyl-CoA => succinyl-CoA (M00741)
Cytochrome bc1 complex respiratory unit (M00151)
Cytochrome c oxidase, prokaryotes (M00155)
UDP-Glc biosynthesis, Glc => UDP-Glc (M00549)
Benzoate degradation, benzoate => catechol / methylbenzoate => methylcatechol (M00551)
Catechol ortho-cleavage, catechol => 3-oxoadipate (M00568)
Isoleucine biosynthesis, threonine => 2-oxobutanoate => isoleucine (M00570)
Phosphate acetyltransferase-acetate kinase pathway, acetyl-CoA => acetate (M00579)
Leucine biosynthesis, 2-oxoisovalerate => 2-oxoisocaproate (M00432)
Fatty acid biosynthesis, elongation (M00083)
CAM (Crassulacean acid metabolism), dark (M00168)
Pyruvate oxidation, pyruvate => acetyl-CoA (M00307)
Arginine biosynthesis, ornithine => arginine (M00844)
dTDP-L-Rha biosynthesis, Glc-1P => dTDP-L-Rha (M00793)
Lipoic acid biosynthesis, plants and bacteria, octanoyl-ACP => dihydrolipoyl-E2/H (M00881)
Pyrimidine deoxyribonucleotide biosynthesis, UDP => dTTP (M00938)
Proline degradation, proline => glutamate (M00970)
Heme biosynthesis, bacteria, glutamyl-tRNA => coproporphyrin III => heme (M00926)
UDP-GlcNAc biosynthesis, prokaryotes, Fru-6P => UDP-GlcNAc (M00909)
Thiamine salvage pathway, HMP/HET => TMP (M00899)
UDP-MurNAc biosynthesis, Fru-6P => UDP-MurNAc (M00995)
Galactofuranan biosynthesis, decaprenyl phosphate + UDP-GlcNAc (+ dTDP-Rha/UDP-Galf) => GL-5 (M00888)
UDP-ManNAcA biosynthesis, UDP-GlcNAc => UDP-ManNAcA (M01014)
Mycolic acid biosynthesis, meromycolic acid + alpha-carboxyacyl-CoA + trehalose => TMM => TDM/mAGP/GMM (M00887)
UDP-Galf biosynthesis, UDP-Glc => UDP-Galf (M01004)
Methylcitrate cycle (M00982)
GDP-Man biosynthesis, Fru-6P => GDP-Man (M01000)

## Related pathways
Glycolysis / Gluconeogenesis; Citrate cycle (TCA cycle); Pentose phosphate pathway; Pentose and glucuronate interconversions; Fructose and mannose metabolism; Galactose metabolism; Ascorbate and aldarate metabolism; Fatty acid biosynthesis; Fatty acid degradation; Ubiquinone and other terpenoid-quinone biosynthesis; Oxidative phosphorylation; Arginine biosynthesis; Purine metabolism; Pyrimidine metabolism; Alanine, aspartate and glutamate metabolism; Glycine, serine and threonine metabolism; Monobactam biosynthesis; Cysteine and methionine metabolism; Valine, leucine and isoleucine degradation; Valine, leucine and isoleucine biosynthesis; Lysine biosynthesis; Lysine degradation; Arginine and proline metabolism; Carbapenem biosynthesis; Histidine metabolism; Tyrosine metabolism; Phenylalanine metabolism; Chlorocyclohexane and chlorobenzene degradation; Benzoate degradation; Fluorobenzoate degradation; Tryptophan metabolism; Phenylalanine, tyrosine and tryptophan biosynthesis; Novobiocin biosynthesis; beta-Alanine metabolism; Taurine and hypotaurine metabolism; Selenocompound metabolism; Cyanoamino acid metabolism; D-Amino acid metabolism; Glutathione metabolism; Starch and sucrose metabolism; Other types of O-glycan biosynthesis; Mannose type O-glycan biosynthesis; Amino sugar and nucleotide sugar metabolism; Streptomycin biosynthesis; Polyketide sugar unit biosynthesis; Acarbose and validamycin biosynthesis; O-Antigen nucleotide sugar biosynthesis; O-Antigen repeat unit biosynthesis; Exopolysaccharide biosynthesis; Peptidoglycan biosynthesis; Teichoic acid biosynthesis; Glycerolipid metabolism; Inositol phosphate metabolism; Glycerophospholipid metabolism; Pyruvate metabolism; Xylene degradation; Toluene degradation; Chloroalkane and chloroalkene degradation; Aminobenzoate degradation; Glyoxylate and dicarboxylate metabolism; Nitrotoluene degradation; Propanoate metabolism; Styrene degradation; Butanoate metabolism; C5-Branched dibasic acid metabolism; One carbon pool by folate; Methane metabolism; Thiamine metabolism; Riboflavin metabolism; Vitamin B6 metabolism; Nicotinate and nicotinamide metabolism; Pantothenate and CoA biosynthesis; Biotin metabolism; Lipoic acid metabolism; Folate biosynthesis; Porphyrin metabolism; Terpenoid backbone biosynthesis; Carotenoid biosynthesis; Nitrogen metabolism; Sulfur metabolism; Degradation of flavonoids; Biosynthesis of various antibiotics; Biosynthesis of various plant secondary metabolites
